# Carbapenem biosynthesis - Actinomyces sp. oral taxon 897
KEGG pathway acto00332
Organism: Actinomyces sp. oral taxon 897 (Prokaryotes > Bacteria > Actinomycetota > Actinomyces)
Projected from a reference pathway through KEGG orthologs, so not all of it need apply to this organism.
Class: Metabolism > Biosynthesis of other secondary metabolites

Reactions:
  L-Glutamate => L-Glutamyl 5-phosphate. ATP + L-Glutamate <=> ADP + L-Glutamyl 5-phosphate (R00239, EC 2.7.2.11). Catalysed by glutamate 5-kinase: proB (C3V41_04535).
  L-Glutamyl 5-phosphate => L-Glutamate 5-semialdehyde. L-Glutamate 5-semialdehyde + Orthophosphate + NADP+ <=> L-Glutamyl 5-phosphate + NADPH + H+ (R03313, EC 1.2.1.41). Catalysed by glutamate-5-semialdehyde dehydrogenase: C3V41_04530.
